A KEGG organism pathway
Organism: Riemerella anatipestifer CH3 (Prokaryotes > Bacteria > Bacteroidota > Riemerella)
Projected from a reference pathway through KEGG orthologs, so not all of it need apply to this organism.

Reaction sequence 1
(1) 5-Phospho-alpha-D-ribose 1-diphosphate + L-Glutamine => 5-Phosphoribosylamine. 5-Phosphoribosylamine + Diphosphate + L-Glutamate <=> L-Glutamine + 5-Phospho-alpha-D-ribose 1-diphosphate + H2O (R01072, EC 2.4.2.14). Catalysed by amidophosphoribosyltransferase: M949_0034.
(2) 5-Phosphoribosylamine => 5'-Phosphoribosylglycinamide. ATP + 5-Phosphoribosylamine + Glycine <=> ADP + Orthophosphate + 5'-Phosphoribosylglycinamide (R04144, EC 6.3.4.13). Catalysed by phosphoribosylamine---glycine ligase: M949_0136.
(3) 5'-Phosphoribosylglycinamide => 5'-Phosphoribosyl-N-formylglycinamide. 10-Formyltetrahydrofolate + 5'-Phosphoribosylglycinamide <=> Tetrahydrofolate + 5'-Phosphoribosyl-N-formylglycinamide (R04325, EC 2.1.2.2). Catalysed by phosphoribosylglycinamide formyltransferase 1: M949_0091.
(4) 5'-Phosphoribosyl-N-formylglycinamide => 2-(Formamido)-N1-(5'-phosphoribosyl)acetamidine. ATP + 5'-Phosphoribosyl-N-formylglycinamide + L-Glutamine + H2O <=> ADP + Orthophosphate + 2-(Formamido)-N1-(5'-phosphoribosyl)acetamidine + L-Glutamate (R04463, EC 6.3.5.3). Catalysed by phosphoribosylformylglycinamidine synthase: M949_0036.
(5) 2-(Formamido)-N1-(5'-phosphoribosyl)acetamidine => Aminoimidazole ribotide. ATP + 2-(Formamido)-N1-(5'-phosphoribosyl)acetamidine <=> ADP + Orthophosphate + Aminoimidazole ribotide (R04208, EC 6.3.3.1). Catalysed by phosphoribosylformylglycinamidine cyclo-ligase: M949_0092.
(6) Aminoimidazole ribotide => 5-Carboxyamino-1-(5-phospho-D-ribosyl)imidazole. ATP + Aminoimidazole ribotide + HCO3- <=> ADP + Orthophosphate + 5-Carboxyamino-1-(5-phospho-D-ribosyl)imidazole (R07404, EC 6.3.4.18). Catalysed by 5-(carboxyamino)imidazole ribonucleotide synthase: M949_1716.
(7) 5-Carboxyamino-1-(5-phospho-D-ribosyl)imidazole <=> 1-(5-Phospho-D-ribosyl)-5-amino-4-imidazolecarboxylate (R07405, EC 5.4.99.18). Catalysed by 5-(carboxyamino)imidazole ribonucleotide mutase: M949_1715.
(8) 1-(5-Phospho-D-ribosyl)-5-amino-4-imidazolecarboxylate <=> 1-(5'-Phosphoribosyl)-5-amino-4-(N-succinocarboxamide)-imidazole. ATP + 1-(5-Phospho-D-ribosyl)-5-amino-4-imidazolecarboxylate + L-Aspartate <=> ADP + Orthophosphate + 1-(5'-Phosphoribosyl)-5-amino-4-(N-succinocarboxamide)-imidazole (R04591, EC 6.3.2.6). Catalysed by phosphoribosylaminoimidazole-succinocarboxamide synthase: M949_0035.
(9) 1-(5'-Phosphoribosyl)-5-amino-4-(N-succinocarboxamide)-imidazole <=> 1-(5'-Phosphoribosyl)-5-amino-4-imidazolecarboxamide. 1-(5'-Phosphoribosyl)-5-amino-4-(N-succinocarboxamide)-imidazole <=> Fumarate + 1-(5'-Phosphoribosyl)-5-amino-4-imidazolecarboxamide (R04559, EC 4.3.2.2). Catalysed by adenylosuccinate lyase: M949_2062.
(10) 1-(5'-Phosphoribosyl)-5-amino-4-imidazolecarboxamide => 1-(5'-Phosphoribosyl)-5-formamido-4-imidazolecarboxamide. 10-Formyltetrahydrofolate + 1-(5'-Phosphoribosyl)-5-amino-4-imidazolecarboxamide <=> Tetrahydrofolate + 1-(5'-Phosphoribosyl)-5-formamido-4-imidazolecarboxamide (R04560, EC 2.1.2.3). Catalysed by phosphoribosylaminoimidazolecarboxamide formyltransferase / IMP cyclohydrolase: M949_2183.
(11) 1-(5'-Phosphoribosyl)-5-formamido-4-imidazolecarboxamide <=> IMP. IMP + H2O <=> 1-(5'-Phosphoribosyl)-5-formamido-4-imidazolecarboxamide (R01127, EC 3.5.4.10). Catalysed by phosphoribosylaminoimidazolecarboxamide formyltransferase / IMP cyclohydrolase: M949_2183.

Reaction sequence 2
(1) IMP => Xanthosine 5'-phosphate. IMP + NAD+ + H2O <=> Xanthosine 5'-phosphate + NADH + H+ (R01130, EC 1.1.1.205). Catalysed by IMP dehydrogenase: M949_0843.
(2) Xanthosine 5'-phosphate => GMP. ATP + Xanthosine 5'-phosphate + Ammonia <=> AMP + Diphosphate + GMP (R01230, EC 6.3.5.2). Catalysed by GMP synthase (glutamine-hydrolysing): M949_0135. Alternatively: ATP + Xanthosine 5'-phosphate + L-Glutamine + H2O <=> AMP + Diphosphate + GMP + L-Glutamate (R01231, EC 6.3.5.2). Catalysed by GMP synthase (glutamine-hydrolysing): M949_0135.
(3) GMP <=> GDP. ATP + GMP <=> ADP + GDP (R00332, EC 2.7.4.8). Catalysed by guanylate kinase: M949_0787.
(4) GDP <=> GTP. ATP + GDP <=> ADP + GTP (R00330, EC 2.7.4.6). Catalysed by nucleoside-diphosphate kinase: M949_0590.

Reaction sequence 3
(1) IMP => N6-(1,2-Dicarboxyethyl)-AMP. GTP + IMP + L-Aspartate <=> GDP + Orthophosphate + N6-(1,2-Dicarboxyethyl)-AMP (R01135, EC 6.3.4.4). Catalysed by adenylosuccinate synthase: M949_0028.
(2) N6-(1,2-Dicarboxyethyl)-AMP => AMP. N6-(1,2-Dicarboxyethyl)-AMP <=> Fumarate + AMP (R01083, EC 4.3.2.2). Catalysed by adenylosuccinate lyase: M949_2062.
(3) AMP <=> ADP. ATP + AMP <=> 2 ADP (R00127, EC 2.7.4.3). Catalysed by adenylate kinase: M949_0259.
(4) ADP <=> ATP. ATP + NDP <=> ADP + Nucleoside triphosphate (R00331, EC 2.7.4.6). Catalysed by nucleoside-diphosphate kinase: M949_0590.

Reaction sequence 4
(1) ADP => dADP. dADP + Thioredoxin disulfide + H2O <=> Thioredoxin + ADP (R02017, EC 1.17.4.1). Catalysed by ribonucleoside-diphosphate reductase alpha chain: M949_1522; ribonucleoside-diphosphate reductase beta chain: M949_1521.
(2) dADP <=> dATP. ATP + dADP <=> ADP + dATP (R01137, EC 2.7.4.6). Catalysed by nucleoside-diphosphate kinase: M949_0590.
(3) New starting compound: GDP => dGDP. dGDP + Thioredoxin disulfide + H2O <=> GDP + Thioredoxin (R02019, EC 1.17.4.1). Catalysed by ribonucleoside-diphosphate reductase alpha chain: M949_1522; ribonucleoside-diphosphate reductase beta chain: M949_1521.
(4) dGDP <=> dGTP. ATP + dGDP <=> ADP + dGTP (R01857, EC 2.7.4.6). Catalysed by nucleoside-diphosphate kinase: M949_0590.
(5) New starting compound: CDP => dCDP. dCDP + Thioredoxin disulfide + H2O <=> Thioredoxin + CDP (R02024, EC 1.17.4.1). Catalysed by ribonucleoside-diphosphate reductase alpha chain: M949_1522; ribonucleoside-diphosphate reductase beta chain: M949_1521.
(6) dCDP => dCTP. ATP + dCDP <=> ADP + dCTP (R02326, EC 2.7.4.6). Catalysed by nucleoside-diphosphate kinase: M949_0590.
(7) New starting compound: UDP => dUDP. dUDP + Thioredoxin disulfide + H2O <=> Thioredoxin + UDP (R02018, EC 1.17.4.1). Catalysed by ribonucleoside-diphosphate reductase alpha chain: M949_1522; ribonucleoside-diphosphate reductase beta chain: M949_1521.
(8) dUDP => dUTP. ATP + dUDP <=> ADP + dUTP (R02331, EC 2.7.4.6). Catalysed by nucleoside-diphosphate kinase: M949_0590.

Reaction sequence 5 (genes listed for only part of it)
(1) GMP => Guanosine. GMP + H2O <=> Guanosine + Orthophosphate (R01227, EC 3.1.3.5). Catalysed by 5'-nucleotidase: M949_2023; 5'/3'-nucleotidase: M949_1160; 5'-nucleotidase / UDP-sugar diphosphatase: M949_2022.
(2) Guanosine <=> Guanine. Guanosine + Orthophosphate <=> Guanine + alpha-D-Ribose 1-phosphate (R02147, EC 2.4.2.1). Catalysed by purine-nucleoside phosphorylase: M949_1702.
(3) Guanine => Xanthine. Reaction R01676. No gene is listed for this step.
(4) Xanthine => Urate. Reaction R02103 or R02107. No gene is listed for this step.

Further reactions
* IMP => Inosine. IMP + H2O <=> Inosine + Orthophosphate (R01126, EC 3.1.3.5). Catalysed by 5'-nucleotidase: M949_2023; 5'/3'-nucleotidase: M949_1160; 5'-nucleotidase / UDP-sugar diphosphatase: M949_2022.
* AMP => Adenosine. AMP + H2O <=> Adenosine + Orthophosphate (R00183, EC 3.1.3.5). Catalysed by 5'-nucleotidase: M949_2023; 5'/3'-nucleotidase: M949_1160; 5'-nucleotidase / UDP-sugar diphosphatase: M949_2022.
* Inosine <=> Hypoxanthine. Inosine + Orthophosphate <=> Hypoxanthine + alpha-D-Ribose 1-phosphate (R01863, EC 2.4.2.1). Catalysed by purine-nucleoside phosphorylase: M949_1702.
* 5-Hydroxyisourate => 5-Hydroxy-2-oxo-4-ureido-2,5-dihydro-1H-imidazole-5-carboxylate. 5-Hydroxyisourate + H2O <=> 5-Hydroxy-2-oxo-4-ureido-2,5-dihydro-1H-imidazole-5-carboxylate (R06601, EC 3.5.2.17). Catalysed by 5-hydroxyisourate hydrolase: M949_2086, M949_2089, M949_1210.
* D-Ribose 5-phosphate => 5-Phospho-alpha-D-ribose 1-diphosphate. ATP + D-Ribose 5-phosphate <=> AMP + 5-Phospho-alpha-D-ribose 1-diphosphate (R01049, EC 2.7.6.1). Catalysed by ribose-phosphate pyrophosphokinase: M949_1085.
* 1-(5'-Phosphoribosyl)-5-amino-4-imidazolecarboxamide <=> 5-Amino-4-imidazolecarboxyamide. 1-(5'-Phosphoribosyl)-5-amino-4-imidazolecarboxamide + Diphosphate <=> 5-Amino-4-imidazolecarboxyamide + 5-Phospho-alpha-D-ribose 1-diphosphate (R04378, EC 2.4.2.7). Catalysed by adenine phosphoribosyltransferase: M949_1134.
* Adenine => Hypoxanthine. Adenine + H2O <=> Hypoxanthine + Ammonia (R01244, EC 3.5.4.2). Catalysed by adenine deaminase: M949_1255.
* Hypoxanthine => IMP. IMP + Diphosphate <=> Hypoxanthine + 5-Phospho-alpha-D-ribose 1-diphosphate (R01132, EC 2.4.2.8). Catalysed by hypoxanthine phosphoribosyltransferase: M949_0260.
* Adenine <=> Deoxyadenosine. Deoxyadenosine + Orthophosphate <=> Adenine + 2-Deoxy-D-ribose 1-phosphate (R02557, EC 2.4.2.1). Catalysed by purine-nucleoside phosphorylase: M949_1702.
* Deoxyadenosine => dAMP. ATP + Deoxyadenosine <=> ADP + dAMP (R02089, EC 2.7.1.76). Catalysed by deoxyadenosine/deoxycytidine kinase: M949_0144.
* dAMP <=> dADP. ATP + dAMP <=> ADP + dADP (R01547, EC 2.7.4.3). Catalysed by adenylate kinase: M949_0259.
* dAMP <=> Deoxyadenosine. dAMP + H2O <=> Deoxyadenosine + Orthophosphate (R02088, EC 3.1.3.5). Catalysed by 5'-nucleotidase: M949_2023; 5'/3'-nucleotidase: M949_1160; 5'-nucleotidase / UDP-sugar diphosphatase: M949_2022.
* Deoxyinosine <=> Hypoxanthine. Deoxyinosine + Orthophosphate <=> Hypoxanthine + 2-Deoxy-D-ribose 1-phosphate (R02748, EC 2.4.2.1). Catalysed by purine-nucleoside phosphorylase: M949_1702.
* AMP <=> Adenine. AMP + Diphosphate <=> Adenine + 5-Phospho-alpha-D-ribose 1-diphosphate (R00190, EC 2.4.2.7). Catalysed by adenine phosphoribosyltransferase: M949_1134.
* Adenosine <=> Adenine. Adenosine + Orthophosphate <=> Adenine + alpha-D-Ribose 1-phosphate (R01561, EC 2.4.2.1). Catalysed by purine-nucleoside phosphorylase: M949_1702.
* Xanthine => Xanthosine 5'-phosphate. Xanthosine 5'-phosphate + Diphosphate <=> Xanthine + 5-Phospho-alpha-D-ribose 1-diphosphate (R02142, EC 2.4.2.8). Catalysed by hypoxanthine phosphoribosyltransferase: M949_0260.
* Xanthosine 5'-phosphate => Xanthosine. Xanthosine 5'-phosphate + H2O <=> Xanthosine + Orthophosphate (R02719, EC 3.1.3.5). Catalysed by 5'-nucleotidase: M949_2023; 5'/3'-nucleotidase: M949_1160; 5'-nucleotidase / UDP-sugar diphosphatase: M949_2022.
* Xanthosine <=> Xanthine. Xanthosine + Orthophosphate <=> Xanthine + alpha-D-Ribose 1-phosphate (R02297, EC 2.4.2.1). Catalysed by purine-nucleoside phosphorylase: M949_1702.
* Guanine => GMP. GMP + Diphosphate <=> Guanine + 5-Phospho-alpha-D-ribose 1-diphosphate (R01229, EC 2.4.2.8). Catalysed by hypoxanthine phosphoribosyltransferase: M949_0260.
* dGTP => dGMP. dGTP + H2O <=> dGMP + Diphosphate (R01855, EC 3.6.1.-). Catalysed by XTP/dITP diphosphohydrolase: M949_0263.
* dGMP <=> Deoxyguanosine. dGMP + H2O <=> Deoxyguanosine + Orthophosphate (R01968, EC 3.1.3.5). Catalysed by 5'-nucleotidase: M949_2023; 5'/3'-nucleotidase: M949_1160; 5'-nucleotidase / UDP-sugar diphosphatase: M949_2022.
* dGMP <=> dGDP. ATP + dGMP <=> ADP + dGDP (R02090, EC 2.7.4.8). Catalysed by guanylate kinase: M949_0787.
* N6-Succino-2-amino-2'-deoxyadenylate => dZMP. N6-Succino-2-amino-2'-deoxyadenylate <=> dZMP + Fumarate (R12851, EC 4.3.2.2). Catalysed by adenylosuccinate lyase: M949_2062.
* dZMP => dZDP. dZMP + ATP <=> dZDP + ADP (R12852, EC 2.7.4.8). Catalysed by guanylate kinase: M949_0787.
* dZDP => dZTP. dZDP + ATP <=> dZTP + ADP (R12853, EC 2.7.4.6). Catalysed by nucleoside-diphosphate kinase: M949_0590.
* Deoxyguanosine <=> Guanine. Deoxyguanosine + Orthophosphate <=> Guanine + 2-Deoxy-D-ribose 1-phosphate (R01969, EC 2.4.2.1). Catalysed by purine-nucleoside phosphorylase: M949_1702.
* dGTP => Deoxyguanosine. dGTP + H2O <=> Deoxyguanosine + Triphosphate (R01856, EC 3.1.5.1). Catalysed by dGTPase: M949_0125.
* GTP => Guanosine 3'-diphosphate 5'-triphosphate. ATP + GTP <=> AMP + Guanosine 3'-diphosphate 5'-triphosphate (R00429, EC 2.7.6.5). Catalysed by GTP diphosphokinase / guanosine-3',5'-bis(diphosphate) 3'-diphosphatase: M949_0058.
* Guanosine 3'-diphosphate 5'-triphosphate <=> Guanosine 3',5'-bis(diphosphate). Guanosine 3'-diphosphate 5'-triphosphate + H2O <=> Guanosine 3',5'-bis(diphosphate) + Orthophosphate (R03409, EC 3.6.1.11, 3.6.1.40). Catalysed by exopolyphosphatase / guanosine-5'-triphosphate,3'-diphosphate pyrophosphatase: M949_1844.
* Guanosine 3',5'-bis(diphosphate) <=> GDP. Guanosine 3',5'-bis(diphosphate) + H2O <=> GDP + Diphosphate (R00336, EC 3.1.7.2). Catalysed by GTP diphosphokinase / guanosine-3',5'-bis(diphosphate) 3'-diphosphatase: M949_0058.
* IDP <=> ITP. ATP + IDP <=> ADP + ITP (R00722, EC 2.7.4.6). Catalysed by nucleoside-diphosphate kinase: M949_0590.
* ITP => IMP. ITP + H2O <=> IMP + Diphosphate (R00720, EC 3.6.1.66). Catalysed by XTP/dITP diphosphohydrolase: M949_0263.
* alpha-D-Ribose 1-phosphate <=> D-Ribose 5-phosphate (R01057, EC 5.4.2.2). Catalysed by phosphoglucomutase: M949_1678.
* XTP => Xanthosine 5'-phosphate. XTP + H2O <=> Xanthosine 5'-phosphate + Diphosphate (R02720, EC 3.6.1.66). Catalysed by XTP/dITP diphosphohydrolase: M949_0263.
* dIDP <=> dITP. ATP + dIDP <=> ADP + dITP (R03530, EC 2.7.4.6). Catalysed by nucleoside-diphosphate kinase: M949_0590.
* dITP => 2'-Deoxyinosine 5'-phosphate. dITP + H2O <=> 2'-Deoxyinosine 5'-phosphate + Diphosphate (R03531, EC 3.6.1.66). Catalysed by XTP/dITP diphosphohydrolase: M949_0263.
* 3'-AMP => Adenosine. 3'-AMP + H2O <=> Adenosine + Orthophosphate (R01562, EC 3.1.3.6). Catalysed by 5'/3'-nucleotidase: M949_1160.
* Guanosine 3'-phosphate => Guanosine. Guanosine 3'-phosphate + H2O <=> Guanosine + Orthophosphate (R02148, EC 3.1.3.6). Catalysed by 5'/3'-nucleotidase: M949_1160.

The pathway described above: Purine metabolism - Riemerella anatipestifer CH3
KEGG pathway rat00230
Class: Metabolism > Nucleotide metabolism

Modules complete in this genome
* De novo purine biosynthesis, PRPP + glutamine => IMP (M00048)
* Adenine ribonucleotide biosynthesis, IMP => ADP,ATP (M00049)
* Guanine ribonucleotide biosynthesis, IMP => GDP,GTP (M00050)
* Deoxyribonucleotide biosynthesis, ADP/GDP/CDP/UDP => dATP/dGTP/dCTP/dUTP (M00053)
* PRPP biosynthesis, ribose-5P => PRPP (M00005)
